1263040.0 (lanl/friendlyNets): Porphyrin and chlorophyll metabolism
Organism: Phocaeicola coprocola CAG:162
17 reactions and 5 genes.
The model file names no subsystems; reactions are grouped by the subsystem or pathway that their identifiers have in BiGG, VMH, KEGG or MetaCyc, so a group may be only a fragment of its pathway.

reaction | equation | compartment | EC | gene rule | PMID
rxn03535_c0: ATP:cob(I)yrinic acid-a,c-diamide Cobeta-adenosyltransferase | Cob(I)yrinate diamide + ATP + H+ => Triphosphate + Adenosyl cobyrinate diamide | cytosol | 2.5.1.17 | CDA72916.1 | -
rxn05029_c0: ATP:cobinamide Cobeta-adenosyltransferase | Cobinamide + ATP + H+ => Adenosyl cobinamide + Triphosphate | cytosol | 2.5.1.17 | CDA72916.1 | -
rxn04413_c0: rxn04413 | GTP + Adenosyl cobinamide => GDP + H+ + Adenosyl cobinamide phosphate | cytosol | 2.7.1.156 | - | -
rxn03537_c0: Adenosyl cobinamide phosphate guanyltransferase | Adenosyl cobinamide phosphate + GTP => Adenosylcobinamide-GDP + PPi + H+ | cytosol | 2.7.7.62 | - | -
rxn03538_c0: Adenosylcobalamin 5'-phosphate synthase | alpha-Ribazole + Adenosylcobinamide-GDP => H+ + GMP + Calomide | cytosol | 2.7.8.26 | - | -
rxn01084_c0: ATP:cob(I)alamin Co-beta-adenosyltransferase | ATP + Cbl => Calomide + Triphosphate | cytosol | 2.5.1.17 | CDA72916.1 | -
rxn06979_c0: cobyrinate:L-glutamine amido-ligase (ADP-forming) | Cobyrinate + 2 H2O + 2 ATP + 2 L-Glutamine => Cob(II)yrinate diamide + 2 ADP + 2 Phosphate + 2 L-Glutamate + 2 H+ | cytosol | 6.3.5.11 | CDA71818.1 or CDA71611.1 | -
rxn06937_c0: L-Glutamate:tRNA(Glu) ligase (AMP-forming) | tRNA-Glu + ATP + L-Glutamate => L-Glutamyl-tRNA-Glu + PPi + AMP + H+ | cytosol | 6.1.1.17, 6.1.1.24 | CDA73239.1 | -
rxn00029_c0: 5-aminolevulinate hydro-lyase (adding 5-aminolevulinate and cyclizing; porphobilinogen-forming) | 2 5-Aminolevulinate => 2 H2O + H+ + Porphobilinogen | cytosol | 4.2.1.24 | - | -
rxn00060_c0: porphobilinogen:(4-[2-carboxyethyl]-3-[carboxymethyl]pyrrol-2-yl)methyltransferase (hydrolysing) | 4 Porphobilinogen + H2O => 4 NH3 + Hydroxymethylbilane | cytosol | 2.5.1.61, 4.3.1.8 | - | -
rxn02264_c0: Hydroxymethylbilane hydro-lyase(cyclizing) | Hydroxymethylbilane <=> UroporphyrinogenIII + H2O | cytosol | 4.2.1.75 | CDA71020.1 | -
rxn02287_c0: S-Adenosyl-L-methionine:uroporphyrin-III C-methyltransferase | 2 S-Adenosyl-L-methionine + UroporphyrinogenIII => 2 S-Adenosyl-homocysteine + H+ + Precorrin 2 | cytosol | 2.1.1.107 | - | -
rxn02774_c0: S-Adenosyl-L-methionine:uroporphyrin-III C-methyltransferase | Precorrin 2 + NAD => Sirohydrochlorin + NADH + 2 H+ | cytosol | 1.3.1.76 | - | -
rxn02056_c0: S-Adenosyl-L-methionine:uroporphyrin-III C-methyltransferase | Sirohydrochlorin + Fe2+ => 2 H+ + Siroheme | cytosol | 4.99.1.4 | - | -
rxn02897_c0: Nicotinate-nucleotide:dimethylbenzimidazole phospho-D-ribosyltransferase | Nicotinate ribonucleotide + Dimethylbenzimidazole => H+ + Niacin + alpha-Ribazole 5'-phosphate | cytosol | 2.4.2.21 | - | -
rxn03150_c0: alpha-ribazole 5-phosphate phosphatase | alpha-Ribazole 5'-phosphate + H2O => alpha-Ribazole + Phosphate | cytosol | 3.1.3.73 | - | -
rxn15939_c0: 7(1)-hydroxychlorophyll-a:NAD+ oxidoreductase | NAD + 7(1)-Hydroxychlorophyll a => NADH + H+ + Chlorophyll b | cytosol | 1.1.1.294 | - | -